Reactions with no subsystem in Achromobacter xylosoxidans
Subsystem of Achromobacter xylosoxidans GCF_001707485.1 (cristalzucsd/Achromobacter_xylosoxidans), a genome-scale metabolic model of Achromobacter xylosoxidans. It holds 19 reactions and 9 genes.

- 2 H+ + 2 Superoxide anion -> O2 + Hydrogen peroxide in the periplasm. Superoxide dismutase (EC 1.15.1.1), encoded by G_WP_059271010__46__1 [WP_059271010.1] or G_WP_059271010__46__1 [WP_059271010.1] or G_WP_049073101__46__1 [WP_049073101.1] or G_WP_068949987__46__1 [WP_068949987.1].
- H2O + L alanylglycine <-> L-Alanine + Glycine in the cytoplasm. Aminopeptidase, no gene assigned.
- 0.000714625 10-Formyltetrahydrofolate [cytoplasm] + 0.000714625 Pyridoxal 5'-phosphate [cytoplasm] + 0.000492846 Two disacharide linked murein units, tripeptide crosslinked tetrapeptide (A2pm->D-ala) (middle of chain) [periplasm] + 0.192098 L-Threonine [cytoplasm] + 0.000714625 Reduced glutathione [cytoplasm] + 0.000714625 Thiamine diphosphate [cytoplasm] + 0.000255337 Nickel [cytoplasm] + 0.000546247 Manganese [cytoplasm] + 2.24322e-05 Molybdopterin guanine dinucleotide [cytoplasm] + 0.000714625 Siroheme [cytoplasm] + 0.279582 L-Serine [cytoplasm] + 0.176177 CTP [cytoplasm] + 0.000894083 Acetyl-CoA [cytoplasm] + 0.237993 L-Arginine [cytoplasm] + 0.315858 L-Aspartate [cytoplasm] + 0.00109567 Two linked disacharide tripeptide murein units (uncrosslinked, middle of chain) [periplasm] + 0.000714625 5-Methyltetrahydrofolate [cytoplasm] + 0.00586762 NAD+ [cytoplasm] + 0.00685773 Magnesium [cytoplasm] + 0.438244 L-Methionine [cytoplasm] + 0.010287 Ammonium [cytoplasm] + 0.000714625 Chorismate [cytoplasm] + 0.000269566 Zinc [cytoplasm] + 0.000714625 Ubiquinol-8 [cytoplasm] + 0.550902 L-Tyrosine [cytoplasm] + 0.0116256 L-Cysteine [cytoplasm] + 0.000714625 S-Adenosyl-L-methionine [cytoplasm] + 0.280834 L-Tryptophan [cytoplasm] + 0.111063 L-Lysine [cytoplasm] + 75.4606 ATP [cytoplasm] + 0.000714625 5,6,7,8-Tetrahydrofolate [cytoplasm] + 0.0197853 DTTP [cytoplasm] + 0.126409 Phosphatidylethanolamine (dihexadecanoyl, n-C16:0) [periplasm] + 0.0303372 Phosphatidylglycerol (dihexadecanoyl, n-C16:0) [periplasm] + 0.302691 Glycogen [cytoplasm] + 0.0417704 DCTP [cytoplasm] + 0.00842653 Cardiolipin (tetrahexadecanoyl, n-C16:0) [periplasm] + 0.000282021 Cardiolipin (tetraoctadec-11-enoyl, n-C18:1) [periplasm] + 0.00423127 Phosphatidylethanolamine (dioctadec-11-enoyl, n-C18:1) [periplasm] + 1.97629e-05 Co2+ [cytoplasm] + 0.0834495 UTP [cytoplasm] + 0.154303 Potassium [cytoplasm] + 0.00530832 Fe2+ [cytoplasm] + 0.0197611 DATP [cytoplasm] + 0.00143246 NADP+ [cytoplasm] + 0.169985 L-Glutamate [cytoplasm] + 0.385286 L-Isoleucine [cytoplasm] + 0.000714625 Heme O [cytoplasm] + 0.00438347 Two linked disacharide tetrapeptide murein units (uncrosslinked, middle of chain) [periplasm] + 0.0839953 L-Glutamine [cytoplasm] + 0.00101551 Phosphatidylglycerol (dioctadec-11-enoyl, n-C18:1) [periplasm] + 0.00617235 Iron (Fe3+) [cytoplasm] + 2.24322e-05 Molybdopterin cytosine dinucleotide [cytoplasm] + 0.166992 L-Alanine [cytoplasm] + 0.537977 L-Phenylalanine [cytoplasm] + 0.000714625 5,10-Methylenetetrahydrofolate [cytoplasm] + 0.000560476 Copper [cytoplasm] + 0.000176253 Undecaprenyl diphosphate [cytoplasm] + 0.0152015 KDO(2)-lipid IV(A) [extracellular] + 70.457 H2O [cytoplasm] + 0.00411464 Calcium [cytoplasm] + 0.0813022 Glycine [cytoplasm] + 9.93425e-05 Malonyl CoA [cytoplasm] + 0.00443805 Two disacharide linked murein units, tetrapeptide corsslinked tetrapeptide (A2pm->D-ala) (middle of chain) [periplasm] + 0.00411464 Chloride [cytoplasm] + 0.00802618 Phosphatidylethanolamine (dihexadec-9enoyl, n-C16:1) [periplasm] + 0.00822014 L-Histidine [cytoplasm] + 2.05534e-05 [2Fe-2S] iron-sulfur cluster [cytoplasm] + 0.000714625 Riboflavin [cytoplasm] + 0.00192628 Phosphatidylglycerol (dihexadec-9-enoyl, n-C16:1) [periplasm] + 0.00342926 Sulfate [cytoplasm] + 0.106617 Putrescine [cytoplasm] + 0.17603 GTP [cytoplasm] + 6.4092e-06 Biotin [cytoplasm] + 0.000714625 Protoheme [cytoplasm] + 0.00107354 NADPH [cytoplasm] + 0.241178 L-Valine [cytoplasm] + 0.319096 L-Proline [cytoplasm] + 5.53361e-06 Molybdate [cytoplasm] + 0.000205534 [4Fe-4S] iron-sulfur cluster [cytoplasm] + 0.000144207 NADH [cytoplasm] + 0.00184585 CoA [cytoplasm] + 0.192098 L-Asparagine [cytoplasm] + 0.315858 L-Leucine [cytoplasm] + 0.00054824 Three disacharide linked murein units (tetrapeptide crosslinked tetrapeptide (A2pm->D-ala) & tetrapeptide corsslinked tetrapeptide (A2pm->D-ala)) (middle of chain) [periplasm] + 0.0417354 DGTP [cytoplasm] + 0.000714625 FAD [cytoplasm] + 0.000314051 Succinyl-CoA [cytoplasm] + 0.000535079 Cardiolipin (tetrahexadec-9-enoyl, n-C16:1) [periplasm] -> 75.3772 H+ [cytoplasm] + 75.3772 ADP [cytoplasm] + 75.3741 Phosphate [cytoplasm] + 0.642056 Diphosphate [cytoplasm]. E. coli biomass objective function (iML1515) - core - with 75.37 GAM estimate, no gene assigned.
- H2O + Ala Gln <-> L-Glutamine + L-Alanine in the cytoplasm. Aminopeptidase, no gene assigned.
- H2O + Ala L glu L <-> L-Glutamate + L-Alanine in the cytoplasm. Aminopeptidase, no gene assigned.
- H2O + Ala His <-> L-Alanine + L-Histidine in the cytoplasm. Aminopeptidase, no gene assigned.
- H2O + Ala Leu <-> L-Alanine + L-Leucine in the cytoplasm. Aminopeptidase, no gene assigned.
- H2O + Ala L Thr L <-> L-Threonine + L-Alanine in the cytoplasm. Aminopeptidase, no gene assigned.
- H2O + Met L ala L <-> L-Methionine + L-Alanine in the cytoplasm. Aminopeptidase, no gene assigned.
- 0.000223 10-Formyltetrahydrofolate [cytoplasm] + 0.000223 Pyridoxal 5'-phosphate [cytoplasm] + 0.000605 Two disacharide linked murein units, tripeptide crosslinked tetrapeptide (A2pm->D-ala) (middle of chain) [periplasm] + 0.246506 L-Threonine [cytoplasm] + 0.000223 Adenosylcobalamin [cytoplasm] + 0.000223 Reduced glutathione [cytoplasm] + 0.000223 Thiamine diphosphate [cytoplasm] + 0.000307 Nickel [cytoplasm] + 0.000658 Manganese [cytoplasm] + 7e-06 Molybdopterin guanine dinucleotide [cytoplasm] + 0.000223 Siroheme [cytoplasm] + 0.209684 L-Serine [cytoplasm] + 0.129799 CTP [cytoplasm] + 0.000279 Acetyl-CoA [cytoplasm] + 0.28742 L-Arginine [cytoplasm] + 0.234232 L-Aspartate [cytoplasm] + 0.001345 Two linked disacharide tripeptide murein units (uncrosslinked, middle of chain) [periplasm] + 0.000223 5-Methyltetrahydrofolate [cytoplasm] + 0.001787 NAD+ [cytoplasm] + 0.008253 Magnesium [cytoplasm] + 0.149336 L-Methionine [cytoplasm] + 0.012379 Ammonium [cytoplasm] + 0.000223 Chorismate [cytoplasm] + 0.000324 Zinc [cytoplasm] + 0.000223 Ubiquinol-8 [cytoplasm] + 0.133993 L-Tyrosine [cytoplasm] + 0.088988 L-Cysteine [cytoplasm] + 0.000223 S-Adenosyl-L-methionine [cytoplasm] + 0.055234 L-Tryptophan [cytoplasm] + 0.333448 L-Lysine [cytoplasm] + 75.5522 ATP [cytoplasm] + 0.000223 5,6,7,8-Tetrahydrofolate [cytoplasm] + 0.024805 DTTP [cytoplasm] + 0.044164 Phosphatidylethanolamine (dihexadecanoyl, n-C16:0) [periplasm] + 0.010599 Phosphatidylglycerol (dihexadecanoyl, n-C16:0) [periplasm] + 0.154187 Glycogen [cytoplasm] + 0.025612 DCTP [cytoplasm] + 0.002944 Cardiolipin (tetrahexadecanoyl, n-C16:0) [periplasm] + 0.00118 Cardiolipin (tetraoctadec-11-enoyl, n-C18:1) [periplasm] + 0.008151 Core oligosaccharide lipid A [extracellular] + 0.017704 Phosphatidylethanolamine (dioctadec-11-enoyl, n-C18:1) [periplasm] + 2.4e-05 Co2+ [cytoplasm] + 0.140101 UTP [cytoplasm] + 0.18569 Potassium [cytoplasm] + 0.006388 Fe2+ [cytoplasm] + 0.024805 DATP [cytoplasm] + 0.000112 NADP+ [cytoplasm] + 0.255712 L-Glutamate [cytoplasm] + 0.006744 Spermidine [cytoplasm] + 0.282306 L-Isoleucine [cytoplasm] + 0.000223 Heme O [cytoplasm] + 0.005381 Two linked disacharide tetrapeptide murein units (uncrosslinked, middle of chain) [periplasm] + 0.255712 L-Glutamine [cytoplasm] + 0.004249 Phosphatidylglycerol (dioctadec-11-enoyl, n-C18:1) [periplasm] + 0.007428 Iron (Fe3+) [cytoplasm] + 7e-06 Molybdopterin cytosine dinucleotide [cytoplasm] + 0.499149 L-Alanine [cytoplasm] + 0.180021 L-Phenylalanine [cytoplasm] + 0.000223 5,10-Methylenetetrahydrofolate [cytoplasm] + 0.000223 2-Demethylmenaquinol 8 [cytoplasm] + 0.000674 Copper [cytoplasm] + 3e-06 Lipoate (protein bound) [cytoplasm] + 5.5e-05 Undecaprenyl diphosphate [cytoplasm] + 70.0288 H2O [cytoplasm] + 0.004952 Calcium [cytoplasm] + 0.595297 Glycine [cytoplasm] + 3.1e-05 Malonyl CoA [cytoplasm] + 0.005448 Two disacharide linked murein units, tetrapeptide corsslinked tetrapeptide (A2pm->D-ala) (middle of chain) [periplasm] + 0.000223 Menaquinol 8 [cytoplasm] + 0.004952 Chloride [cytoplasm] + 0.03435 Phosphatidylethanolamine (dihexadec-9enoyl, n-C16:1) [periplasm] + 0.092056 L-Histidine [cytoplasm] + 2.5e-05 [2Fe-2S] iron-sulfur cluster [cytoplasm] + 0.000223 Riboflavin [cytoplasm] + 0.008244 Phosphatidylglycerol (dihexadec-9-enoyl, n-C16:1) [periplasm] + 0.004126 Sulfate [cytoplasm] + 0.03327 Putrescine [cytoplasm] + 0.209121 GTP [cytoplasm] + 2e-06 Biotin [cytoplasm] + 0.000223 Protoheme [cytoplasm] + 0.000335 NADPH [cytoplasm] + 0.411184 L-Valine [cytoplasm] + 0.214798 L-Proline [cytoplasm] + 7e-06 Molybdate [cytoplasm] + 0.000248 [4Fe-4S] iron-sulfur cluster [cytoplasm] + 4.5e-05 NADH [cytoplasm] + 0.000168 CoA [cytoplasm] + 0.234232 L-Asparagine [cytoplasm] + 0.437778 L-Leucine [cytoplasm] + 0.000223 Enterochelin [cytoplasm] + 0.000673 Three disacharide linked murein units (tetrapeptide crosslinked tetrapeptide (A2pm->D-ala) & tetrapeptide corsslinked tetrapeptide (A2pm->D-ala)) (middle of chain) [periplasm] + 0.025612 DGTP [cytoplasm] + 0.000223 FAD [cytoplasm] + 9.8e-05 Succinyl-CoA [cytoplasm] + 0.00229 Cardiolipin (tetrahexadec-9-enoyl, n-C16:1) [periplasm] -> 75.3772 H+ [cytoplasm] + 75.3772 ADP [cytoplasm] + 75.3732 Phosphate [cytoplasm] + 0.749831 Diphosphate [cytoplasm]. E. coli biomass objective function (iML1515) - WT - with 75.37 GAM estimate, no gene assigned.
- H2O + Gly Met <-> L-Methionine + Glycine in the cytoplasm. Aminopeptidase, no gene assigned.
- H2O + Gly Gln <-> L-Glutamine + Glycine in the cytoplasm. Aminopeptidase, no gene assigned.
- H+ + Hydrogen peroxide + NADH -> NAD+ + 2 H2O in the cytoplasm. NADH peroxidase (EC 1.11.1.1), encoded by G_WP_049075637__46__1 [WP_049075637.1].
- Protein disulfide isomerase II (oxidized) + 2 Reduced glutathione -> Protein disulfide isomerase II (reduced) + Oxidized glutathione in the periplasm. DsbC:glutathione thiotransferase, encoded by G_WP_049070812__46__1 [WP_049070812.1].
- Fused thiol:disulfide interchange protein (oxidized) + Reduced thioredoxin -> Fused thiol:disulfide interchange protein (reduced) + Oxidized thioredoxin in the cytoplasm. DsbD reductase, encoded by trxA [WP_006387817.1] and G_WP_139122121__46__1 [WP_139122121.1].
- 2 Reduced glutathione + Glutaredoxin (oxidized) -> Glutaredoxin (reduced) + Oxidized glutathione in the cytoplasm. Glutaredoxin reductase (EC 1.8.4.2), encoded by G_WP_139122121__46__1 [WP_139122121.1].
- Periplasmic disulfide isomerase/thiol-disulphide oxidase (oxidized) + 2 Reduced glutathione -> Oxidized glutathione + Periplasmic disulfide isomerase/thiol-disulphide oxidase (reduced) in the periplasm. DsbG:glutathione thiotransferase, encoded by G_WP_059272521__46__1 [WP_059272521.1].
- Pyruvate + H+ + Hydroxylamine -> H2O + Pyruvic oxime in the periplasm. Pyruvate oximation, spontaneous (no gene).
- O2 + Pyruvic oxime -> Pyruvate + 2 H+ + Nitrite in the periplasm. Pyruvic oxime dioxygenase, encoded by G_WP_068949946__46__1 [WP_068949946.1].